iCTH775 (maranasgroup/iCTH669), a genome-scale metabolic model of an organism or community that the file does not name: subsystems with one or two reactions
The model file names no subsystems; reactions are grouped by the subsystem or pathway that their identifiers have in BiGG, VMH, KEGG or MetaCyc, so a group may be only a fragment of its pathway.

Anaplerotic Reactions
- 2 H plus e [extracellular space] + 2 Phosphate_c [cytosol] → H2O_c [cytosol] + H plus c [cytosol] + PPi_c [cytosol]. Inorganic diphosphatase, proton transporting (EC 3.6.1.1), encoded by CLO1313_RS04240_CDS_1.
- L Malate c + NADP_c → CO2_c + NADPH_c + Pyruvate_c in the cytosol. Malic enzyme (NADP) (EC 1.1.1.38, 1.1.1.39), encoded by GenBank_malic_protein_NAD__binding_protein.

Glycolysis / Gluconeogenesis;Alanine and aspartate metabolism
- H plus c + Pyruvate_c + TPP_c → 2 Hydroxyethyl ThPP c + CO2_c in the cytosol. Pyruvate dehydrogenase (acetyl-transferring) (EC 1.2.4.1, 2.2.1.6, 4.1.1.1), encoded by CLO1313_RS00530_CDS_1 or CLO1313_RS00535_CDS_1 or CLO1313_RS01575_CDS_1.

Aminosugars metabolism
- Chitobiose_c + H2O_c → 2 N Acetyl D glucosamine c in the cytosol. Beta-N-acetylhexosaminidase, cytosol (EC 3.2.1.52), encoded by CLO1313_RS09635_CDS_1.

UREA CYCLE
- H2O_c + 2 H plus c + Urea_c → CO2_c + 2 NH3_c in the cytosol. Urease (EC 3.5.1.5), encoded by CLO1313_RS12615_CDS_1 and CLO1313_RS12620_CDS_1 and CLO1313_RS12625_CDS_1 and CLO1313_RS12595_CDS_1 and CLO1313_RS12600_CDS_1 and CLO1313_RS12605_CDS_1 and CLO1313_RS12610_CDS_1 and CLO1313_RS12615_CDS_1.

Nitrite metabolism
- H2O_c + NAD_c + NH3_c ⇌ 2 H plus c + Hydroxylamine_c + NADH_c in the cytosol. Hydroxylamine reductase (EC 1.7.1.10, 1.7.99.1), encoded by CLO1313_RS11135_CDS_1.

Glutathione metabolism
- 5 Oxoproline c + ATP_c + 2 H2O_c ⇌ ADP_c + L Glutamate c + H plus c + Phosphate_c in the cytosol. 5-Oxoproline amidohydrolase (ATP-hydrolysing) (ir) (EC 3.5.2.9, 2.3.2.4, 4.3.2.6), no gene assigned.

TCA cycle
- ATP_c + CO2_c + H2O_c + Pyruvate_c → ADP_c + 2 H plus c + Oxaloacetate_c + Phosphate_c in the cytosol. Pyruvate carboxylase (EC 6.4.1.1), encoded by CLO1313_RS07685_CDS_1 or CLO1313_RS08660_CDS_1 or CLO1313_RS08665_CDS_1.

Alanine, aspartate and glutamate metabolism
- L Alanine c + Glyoxalate_c ⇌ Glycine_c + Pyruvate_c in the cytosol. Alanine glyoxylate aminotransferase (EC 2.6.1.44), encoded by CLO1313_RS09935_CDS_1.

Nucleotides
- ATP_c + H plus c + Sulfate_c → APS_c + PPi_c in the cytosol. Sulfate adenylyltransferase (EC 2.7.7.4), encoded by CLO1313_RS00635_CDS_1 or CLO1313_RS00630_CDS_1.
- ATP_c + dIDP_c → ADP_c + dITP_c in the cytosol. Nucleoside-diphosphate kinase (ATP:dIDP) (EC 2.7.4.6), encoded by GenBank_Nucleoside__diphosphate_kinase.

Nucleotide Metabolism
- ATP_c + NH3_c + UTP_c → ADP_c + CTP_c + 2 H plus c + Phosphate_c in the cytosol. CTP synthase  NH3 (EC 6.3.4.2), encoded by GenBank_CTP_synthase.

Glyoxylate Metabolism
- Glycolate_c + NAD_c ⇌ Glyoxalate_c + H plus c + NADH_c in the cytosol. Glycolate dehydrogenase (NAD) (EC 1.1.1.26, 1.1.1.29), encoded by CLO1313_RS09880_CDS_1.

superpathway of L-methionine biosynthesis (by sulfhydrylation)
- 3 H plus c + 3 NADPH_c + Sulfite_c → 3 H2O_c + H2S_c + 3 NADP_c in the cytosol. hydrogen-sulfide:NADP+ oxidoreductase (EC 1.8.1.2), encoded by CLO1313_RS13285_CDS_1 or CLO1313_RS13290_CDS_1 or CLO1313_RS13385_CDS_1.

Sulfur metabolism
- 6 Reducedferredoxin_c + 6 H plus c + Sulfite_c → 6 Oxidizedferredoxin_c + 3 H2O_c + H2S_c in the cytosol. Sulfite reductase (ferredoxin) (EC 1.8.7.1), encoded by CLO1313_RS00655_CDS_1 or CLO1313_RS00660_CDS_1.

Biosynthesis of 12-, 14- and 16-membered macrolides
- 12 H plus c + 6 D methylmalonyl CoA c + 6 NADPH_c + Propionyl CoA c → 6doer + 6 CO2_c + 7 CoA_c + H2O_c + 6 NADP_c in the cytosol. propanoyl-CoA:(2S)-methylmalonyl-CoA malonyltransferase (cyclizing); (EC 2.3.1.94), encoded by CLO1313_RS10625_CDS_1.

Cellulose Metabolism
- CELB_c + Phosphate_c → Glucose 1 phosphate c + D Glucose c in the cytosol. Cellobiose phosphorylase (EC 2.4.1.20), encoded by CLO1313_RS09885_CDS_1.

Methionine and cysteine metabolism
- H2O_c + O Succinyl L homoserine c → 2 Oxobutyrate c + H plus c + NH3_c + Succinate_c in the cytosol. O-Succinyl-L-homoserine succinate-lyase (deaminating;2-oxobutanoate-forming) (EC 2.5.1.48), encoded by CLO1313_RS11800_CDS_1 or CLO1313_RS01965_CDS_1 or GenBank_Cys/Met_metabolism_pyridoxal__phosphate__dependent_protein. Closed in the default model.

N-Glycan biosynthesis
- Dolichyl phosphate c + GDP mannose c → Dolichyl phosphate D mannose c + GDP_c in the cytosol. Dolichyl-phosphate beta-D-mannosyltransferase (EC 2.4.1.83), encoded by CLO1313_RS03325_CDS_1 or CLO1313_RS03340_CDS_1 or CLO1313_RS03350_CDS_1.

Methylglyoxal Metabolism
- Glycerone phosphate c → 2 Oxopropanal c + Phosphate_c in the cytosol. Methylglyoxal synthase (EC 4.2.3.3), encoded by CLO1313_RS10830_CDS_1.

Zeatin biosynthesis
- DMAPP_c + tRNA_c ⇌ 6ipadtrna + PPi_c in the cytosol. delta2-isopentenyl-diphosphate:tRNA isopentenyltransferase (EC 2.5.1.75), encoded by CLO1313_RS07320_CDS_1.

Fatty acid activation
- ATP_c + CoA_c + Palmitate_c → AMP_c + Palmitoyl CoA c + PPi_c in the cytosol. Fatty acid  CoA ligase  hexadecanoate (EC 6.2.1.3), encoded by CLO1313_RS05220_CDS_1.

Pentose and glucuronate interconversions
- 2 keto 3 deoxygluconate c + NAD_c ⇌ 2 5 Diketo 3 deoxy D gluconate c + H plus c + NADH_c in the cytosol. 2-Dehydro-3-deoxy-D-gluconate:NAD+ 5-oxidoreductase (EC 1.1.1.125, 1.1.1.127), encoded by CLO1313_RS04200_CDS_1.
- H plus c + NADH_c + D Lyxulose c → NAD_c + Xylitol_c in the cytosol. Xylitol dehydrogenase  D xyulose forming (EC 1.1.1.9, 1.1.1.14), encoded by CLO1313_RS00395_CDS_1.

Glycine, serine and threonine metabolism;Lysine biosynthesis
- L Aspartate4 semialdehyde c + H plus c + NADPH_c → L Homoserine c + NADP_c in the cytosol. Homoserine dehydrogenase (EC 1.1.1.3), encoded by CLO1313_RS09815_CDS_1 or CLO1313_RS04475_CDS_1.

Murein Biosynthesis
- N Acetyl D mannosamine c + H2O_c + Phosphoenolpyruvate_c → Neu5Ac_c + Phosphate_c in the cytosol. N-Acetylneuraminate pyruvate-lyase (EC 2.5.1.56), encoded by CLO1313_RS14750_CDS_1 or CLO1313_RS01170_CDS_1.

Pyrimidine Biosynthesis
- S Dihydroorotate c + NAD_c → H plus c + NADH_c + Orotate_c in the cytosol. Dihydoorotic acid dehydrogenase (EC 1.3.98.1), encoded by CLO1313_RS06450_CDS_1 and CLO1313_RS06445_CDS_1.

Glyoxylate and dicarboxylate metabolism
- 3 Hydroxybutanoyl CoA c + NADP_c ⇌ Acetoacetyl CoA c + 2 H plus c + NADPH_c in the cytosol. (R)-3-Hydroxybutanoyl-CoA:NADP+ oxidoreductase (EC 1.1.1.36), encoded by CLO1313_RS06515_CDS_1.

Urea cycle and metabolism of amino groups
- GABA_c + L Histidine c → H2O_c + Homocarnosine_c in the cytosol. Alpha-Aminobutyryl histidine hydrolase (EC 3.4.13.3), encoded by CLO1313_RS03625_CDS_1.

Energy Metabolism
- H plus c + NAD_c + 2 Rubredoxin reduced ⇌ NADH_c + 2 Rubredoxin oxidized in the cytosol. Rubredoxin oxidoreductase (EC 1.18.1.1, 1.18.1.3, 1.18.1.4), encoded by CLO1313_RS10295_CDS_1.
- 2 Reducedferredoxin_c + H plus c + NADH_c + 2 NADP_c ⇌ 2 Oxidizedferredoxin_c + NAD_c + 2 NADPH_c in the cytosol. Ferredoxin:nadp reductase (NFN) (EC 1.18.1.-), encoded by GenBank_oxidoreductase_FAD/NADP__binding_domain_protein.

Oxidative Phosphorylation
- ATP_c [cytosol] + Ca2 plus e [extracellular space] + H2O_c [cytosol] → ADP_c [cytosol] + Ca2 plus c [cytosol] + H plus c [cytosol] + Phosphate_c [cytosol]. Calcium transport via ABC system (EC 3.6.3, 3.6.3.8), encoded by CLO1313_RS09225_CDS_1 or CLO1313_RS02620_CDS_1.
- H plus c + NADPH_c + Oxidized thioredoxin → NADP_c + Reduced thioredoxin in the cytosol. Thioredoxin reductase (NADPH) (EC 1.8.1.9), encoded by CLO1313_RS13290_CDS_1 or CLO1313_RS13385_CDS_1 or CLO1313_RS13285_CDS_1.

Cholesterol metabolism
- Farnesyldiphosphate_c + Isopentenyl diphosphate c ⇌ Geranylgeranyl diphosphate c + 2 H plus c + PPi_c in the cytosol. Farnesyltranstransferase (EC 2.5.1.29), encoded by CLO1313_RS07040_CDS_1.

L-lysine biosynthesis I
- L Aspartate4 semialdehyde c + Pyruvate_c → Dihydrodipicolinate_c + 2 H2O_c + H plus c in the cytosol. L-Aspartate-4-semialdehyde hydro-lyase (adding pyruvate and cyclizing) (EC 4.2.1.52, 4.3.3.7), encoded by CLO1313_RS06370_CDS_1.

Cysteine and methionine metabolism
- 3 Sulfinoalanine c + 2 Oxoglutarate c ⇌ 3 Sulfinopyruvate c + L Glutamate c in the cytosol. 3-sulfino-alanine transaminase (EC 2.6.1.1), encoded by GenBank_aminotransferase_class_I_and_II_0580 or GenBank_aminotransferase_class_I_and_II_0755.
- 2 L Cysteine c + NAD_c ⇌ L Cystine c + H plus c + NADH_c in the cytosol. CYSOR (EC 1.8.1.6), no gene assigned.

Tryptophan metabolism
- H2O_c + Indoleacetaldehyde_c + NAD_c ⇌ 2 H plus c + Indoleacetate_c + NADH_c in the cytosol. Aldehyde dehydrogenase  indole 3 acetaldehyde  NAD (EC 1.2.1.3), encoded by GenBank_Aldehyde_Dehydrogenase.
- 5 Hydroxyindoleacetaldehyde c + H2O_c + NAD_c ⇌ 5 Hydroxyindoleacetate c + 2 H plus c + NADH_c in the cytosol. 5-Hydroxyindoleacetaldehyde:NAD+ oxidoreductase (EC 1.2.1.3), encoded by GenBank_Aldehyde_Dehydrogenase.

Urea cycle/amino group metabolism
- S Adenosylmethioninamine c + Spermidine_c ⇌ 5 Methylthioadenosine c + H plus c + Spermine_c in the cytosol. Spermine synthase (EC 2.5.1.16, 2.5.1.22), encoded by CLO1313_RS07720_CDS_1.

Carbohydrate Metabolism
- ALCTT_c + H plus c → CO2_c + ACTN in the cytosol. Acetolactate decarboxylase (EC 4.1.1.5), no gene assigned.

Cofactor and Prosthetic Group Biosynthesis, Pantothenate and CoA Biosynthesis
- ATP_c + H plus c + Phosphopantetheine_c → Dephospho CoA c + PPi_c in the cytosol. ATP:pantetheine-4'-phosphate adenylyltransferase (EC 2.7.7.3), encoded by CLO1313_RS05015_CDS_1.

Penicillin and cephalosporin biosynthesis
- Cephalosporin C + H2O_c → Acetate_c + Deacetylcephalosporin C + H plus c in the cytosol. Cephalosporin-C acetylhdrolase (EC 3.1.1.41), encoded by GenBank_Cephalosporin__C_deacetylase.

Porphyrin and chlorophyll metabolism
- Hydroxymethylbilane_c → H2O_c + UroporphyrinogenIII_c in the cytosol. Uroporphyrinogen III synthase (EC 4.2.1.75), encoded by CLO1313_RS00590_CDS_1.
- ATP_c + CobIyrinate diamide c + 2 H plus c → Adenosyl cobyrinate diamide c + Triphosphate_c in the cytosol. Cob(I)yrinic acid a,c-diamide adenosyltransferase (EC 2.5.1.17), encoded by CLO1313_RS06355_CDS_1.

Energy Production and Conversion
- CTP_c + D Tagatose 6 phosphate c → CDP_c + H plus c + D Tagatose 1 6 biphosphate c in the cytosol. Phosphofructokinase (tagatose, CTP) (EC 2.7.1.11), encoded by CLO1313_RS05090_CDS_1 or CLO1313_RS09485_CDS_1.

Lysine degradation
- 4 Trimethylammoniobutanal c + H2O_c + NAD_c → gamma butyrobetaine c + 2 H plus c + NADH_c in the cytosol. 4-Trimethylammoniobutanal:NAD+ 1-oxidoreductase (EC 1.2.1.3, 1.2.1.47), encoded by GenBank_Aldehyde_Dehydrogenase.

Sphingolipid metabolism
- LacCer + H2O_c ⇌ Glucocerebroside + Galactose_c in the cytosol. beta-D-Galactosyl-1,4-beta-D-glucosylceramide galactohydrolase (EC 3.2.1.23), encoded by CLO1313_RS14535_CDS_1.

Purine metabolism (De novo)
- ATP_c + Glycine_c + 5 Phosphoribosylamine c → ADP_c + GAR_c + H plus c + Phosphate_c in the cytosol. Phosphoribosylamine---glycine ligase (EC 6.3.4.13), encoded by CLO1313_RS05165_CDS_1.

CoA Biosynthesis
- 4 phosphopantothenate c + ATP_c + L Cysteine c → R 4 Phosphopantothenoyl L cysteine c + AMP_c + H plus c + PPi_c in the cytosol. 4'-Phosphopantothenate:L-cysteine ligase (EC 6.3.2.5), encoded by CLO1313_RS04825_CDS_1.

Tetrahydrobiopterin
- 7 8 Dihydroneopterin 3 triphosphate c → 6 Pyruvoyltetrahydropterin c + Triphosphate_c in the cytosol. 6-pyruvoyltetrahydropterin synthase (EC 4.2.3.12), encoded by CLO1313_RS03385_CDS_1.

gallate degradation II
- 4-Carboxy-4-hydroxy-2-oxoadipate ⇌ 4-Carboxy-2-hydroxy-cis,cis-muconate + H2O_c in the cytosol. Placeholder (EC 4.2.1.-), encoded by CLO1313_RS15230_CDS_1 or CLO1313_RS01215_CDS_1 or CLO1313_RS14765_CDS_1.

Riboflavin metabolism
- 4 1 D Ribitylamino 5 aminouracil c + 3 4 dihydroxy 2 butanone4 phosphate c → 6 7 Dimethyl 8 1 D ribityllumazine c + 2 H2O_c + Phosphate_c in the cytosol. 6,7-Dimethyl-8-(1-D-ribityl)lumazine:6,7-dimethyl-8-(1-D-ribityl) lumazine 2,3-butanediyltransferase (EC 2.5.1.78), encoded by CLO1313_RS10770_CDS_1.

lactose degradation II
- 3-Ketolactose + H2O_c ⇌ 3-Keto-beta-D-galactose + D Glucose c in the cytosol. 3-Ketolactose galactohydrolase (EC 3.2.1.23), encoded by CLO1313_RS14535_CDS_1.

Tyrosine metabolism
- 3 4 Dihydroxyphenylethyleneglycol c + NAD_c ⇌ 3 4 Dihydroxymandelaldehyde c + H plus c + NADH_c in the cytosol. 3,4-Dihydroxyphenylethyleneglycol NAD+ oxidoreductase (EC 1.1.1.1), encoded by GenBank_iron__containing_alcohol_dehydrogenase.

Cyanoamino acid metabolism
- Cyanoglycoside + H2O_c → Cyanohydrin + D Glucose c in the cytosol. Cyanoglycoside glucohydrolase (EC 3.2.1.21), encoded by CLO1313_RS05115_CDS_1 or CLO1313_RS10225_CDS_1 or CLO1313_RS04225_CDS_1.

Stilbene, coumarine and lignin biosynthesis
- beta D Glucosyl 2 coumarinate c + H2O_c ⇌ 2 Coumarinate c + D Glucose c in the cytosol. Beta-D-Glucosyl-2-coumarinate glucohydrolase (EC 3.2.1.21), encoded by CLO1313_RS05115_CDS_1 or CLO1313_RS10225_CDS_1 or CLO1313_RS04225_CDS_1.

Benzoate degradation
- Parapyruvate ⇌ 4-Methylene-2-oxoglutarate + H2O_c in the cytosol. R05078 (EC 4.2.1.-), encoded by CLO1313_RS15230_CDS_1 or CLO1313_RS01215_CDS_1 or CLO1313_RS14765_CDS_1.
- 6-Carboxyhex-2-enoyl-CoA + H2O_c ⇌ 3 Hydroxypimelyl CoA c in the cytosol. Enoyl CoA hydratase bacterial (EC 4.2.1.-), encoded by CLO1313_RS15230_CDS_1 or CLO1313_RS01215_CDS_1 or CLO1313_RS14765_CDS_1.

Respiration
- 16 ATP_c + 8 Reducedferredoxin_c + 16 H2O_c + N2_c → 16 ADP_c + 8 Oxidizedferredoxin_c + hydrogen gas + 6 H plus c + 2 NH3_c + 16 Phosphate_c in the cytosol. reduced ferredoxin:dinitrogen oxidoreductase (ATP-hydrolysing) (EC 1.18.6.1), encoded by CLO1313_RS11830_CDS_1 or CLO1313_RS11870_CDS_1 or CLO1313_RS11835_CDS_1.

Aminobenzoate degradation
- 4-Sulfolactone + H2O_c ⇌ Maleylacetate + H plus c + Sulfite_c in the cytosol. 4-sulfomuconolactone sulfohydrolase (EC 3.1.1.-, 3.1.1.92), encoded by CLO1313_RS05460_CDS_1.
- ATP_c + CoA_c + Cyclopropanecarboxylate_c → ADP_c + Cyclopropanecarboxyl CoA c + Phosphate_c in the cytosol. cyclopropanecarboxylate:CoA ligase (EC 6.2.1.-), encoded by CLO1313_RS10635_CDS_1 or CLO1313_RS10090_CDS_1 or CLO1313_RS03505_CDS_1 or CLO1313_RS13085_CDS_1.

Cofactor biosynthesis: Vitamin B6
- NAD_c + 4 Phosphonooxy threonine c ⇌ 2 Amino 3 oxo 4 phosphonooxybutyrate c + H plus c + NADH_c in the cytosol. 4-hydroxythreonine-4-phosphate dehydrogenase (EC 1.1.1.262), encoded by CLO1313_RS06545_CDS_1.

Vitamins and Cofactor Biosynthesis
- Adenosylcobyric acid c + 1 Aminopropan 2 ol c + ATP_c → Adenosyl cobinamide c + ADP_c + H plus c + Phosphate_c in the cytosol. Adenosylcobinamide-phosphate synthase (EC 6.3.1.10), encoded by CLO1313_RS03630_CDS_1.
- Adenosylcobyric acid c + R 1 Aminopropan 2 yl phosphate c + ATP_c + 2 H plus c → Adenosyl cobinamide phosphate c + ADP_c + Phosphate_c in the cytosol. Adenosylcobinamide-phosphate synthase (EC 6.3.1.10), encoded by CLO1313_RS03630_CDS_1.

Vitamin B12 metabolism
- Adenosyl cobinamide c + GTP_c + 2 H plus c → Adenosyl cobinamide phosphate c + GDP_c in the cytosol. adenosylcobinamide kinase (EC 2.7.1.156), encoded by CLO1313_RS03635_CDS_1.

Phenylpropanoid biosynthesis
- 5 Hydroxyferuloyl CoA c + S Adenosyl L methionine c ⇌ S Adenosyl homocysteine c + H plus c + Sinapoyl CoA c in the cytosol. S-adenosyl-L-methionine:caffeoyl-CoA 3-O-methyltransferase (EC 2.1.1.104), encoded by CLO1313_RS06135_CDS_1.

Tropane, piperidine and pyridine alkaloid biosynthesis
- Methyl ecgonine c + H2O_c → Ecgonine_c + Methanol_c in the cytosol. Ecgonine methyl esterase (EC 3.1.1.-), encoded by CLO1313_RS05460_CDS_1.
- ATP_c + CoA_c + Pseudoecgonine_c → AMP_c + cpd09201_c + PPi_c in the cytosol. Pseudoecgonyl-CoA synthase (EC 6.2.1.-), encoded by CLO1313_RS10635_CDS_1 or CLO1313_RS10090_CDS_1 or CLO1313_RS03505_CDS_1 or CLO1313_RS13085_CDS_1.

Bisphenol degradation
- 1,2-Bis(4-hydroxyphenyl)-2-propanol ⇌ 4,4'-Dihydroxy-alpha-methylstilbene + H2O_c in the cytosol. 1,2-bis(4-hydroxyphenyl)-2-proponol reductase (EC 4.2.1.-), encoded by CLO1313_RS15230_CDS_1 or CLO1313_RS01215_CDS_1 or CLO1313_RS14765_CDS_1.
- 4hp4hob + H2O_c ⇌ 4 Hydroxybenzoate c + H plus c + Quinol_c in the cytosol. 4-hydroxyphenyl-4-hydroxybenzoate hydrolase (EC 3.1.1.-), encoded by CLO1313_RS05460_CDS_1.

Caprolactam degradation
- ATP_c + CoA_c + Adipate + H plus c → AMP_c + Adipyl-CoA + PPi_c in the cytosol. Adipate-CoA ligase (EC 6.2.1.-), encoded by CLO1313_RS10635_CDS_1 or CLO1313_RS10090_CDS_1 or CLO1313_RS03505_CDS_1 or CLO1313_RS13085_CDS_1.

Cofactor biosynthesis: Thiamine (B1)
- cyso-sulfur-carrier-protiens (Thi-S) + ATP_c + H plus c → cpd22312_c + PPi_c in the cytosol. ThiS adenylyltransferase sulfur carrier protein (EC 2.7.7.73), encoded by GenBank_thiamine_biosynthesis_protein_ThiF or CLO1313_RS00645_CDS_1.
- -Cys- + L Cysteine c → L Alanine c + 3-disulfanylalanine residue in the cytosol. Cysteine desulfurase (EC 2.8.1.7), encoded by CLO1313_RS07595_CDS_1 or CLO1313_RS05835_CDS_1.

thiazole biosynthesis II (aerobic bacteria)
- 1 deoxy D xylulose5 phosphate c + 2-ininoacetate + C-terminal Gly-NH-CH(2)-C(O)SH residue ⇌ 2 H2O_c + H plus c + cyso-sulfur-carrier-protiens (Thi-S) + (2R,5Z)-4-methyl-5-[2-(phosphonatooxy)ethylidene]-2,5-dihydro-1,3-thiazole-2-carboxylate in the cytosol. thiazole synthase (EC 2.8.1.10), encoded by GenBank_thiazole_biosynthesis_family_protein.

molybdenum cofactor biosynthesis
- ATP_c + H plus c + cyso-sulfur-carrier-protiens (Thi-S) ⇌ PPi_c + Carboxyadenylated-MPT-synthases in the cytosol. [unnamed] (EC 2.7.7.80), encoded by GenBank_UBA/THIF__type_NAD/FAD_binding_protein.

Lipopolysaccharide Biosynthesis / Recycling
- NAD_c + UDPglucuronate_c → CO2_c + NADH_c + UDP 4 keto pyranose c in the cytosol. UDP-glucuronate C-4'' decarboxylase (EC 1.1.1.305), no gene assigned.
- L Glutamate c + UDP 4 keto pyranose c → 2 Oxoglutarate c + uridine 5 diphospho c in the cytosol. UDP-4''-ketopentose:UDP-4-amino-4-deoxy-L-arabinose aminotransferase (EC 2.6.1.87), encoded by CLO1313_RS14710_CDS_1.

Fatty acid synthesis
- 3 Oxostearoyl CoA c + H plus c + NADPH_c → 3 Hydroxystearoyl CoA c + NADP_c in the cytosol. very-long-chain 3-oxoacyl-CoA reductase (EC 1.1.1.330, 1.1.1.211, 1.1.1.-), encoded by CLO1313_RS06515_CDS_1 or CLO1313_RS11540_CDS_1.

Geraniol degradation
- (2E)-5-Methylhexa-2,4-dienoyl-CoA + H2O_c ⇌ 3-Hydroxy-5-methylhex-4-enoyl-CoA in the cytosol. 3-hydroxy-5-methylhex-4-enoyl-CoA hydro-lyase (EC 4.2.1.17), encoded by CLO1313_RS11745_CDS_1.

ribose phosphorylation
- Ribose_c ⇌ beta-D-Ribofuranose in the cytosol. D-ribose pyranase (EC 5.4.9.62), encoded by CLO1313_RS09235_CDS_1.

Methanogenesis
- CoM_c + Methanol_c ⇌ H2O_c + Methyl CoM c in the cytosol. methanol:coenzyme M methyltransferase (EC 2.1.1.90, 2.1.1.-), encoded by CLO1313_RS01895_CDS_1.
- CoM_c + CH33N_c ⇌ CH32NH_c + Methyl CoM c in the cytosol. trimethylamine:coenzyme M methyltransferase (EC 2.1.1.-), encoded by CLO1313_RS01895_CDS_1 or CLO1313_RS01890_CDS_1 or CLO1313_RS01885_CDS_1.

Methane metabolism
- H4MPT_c + L Serine c ⇌ Glycine_c + H2O_c + 5 10 Methylenetetrahydromethanopterin c in the cytosol. 5,10-methylenetetrahydromethanopterin:glycine hydroxymethyltransferase (EC 2.1.2.1), encoded by CLO1313_RS05865_CDS_1.

Hydrogen production
- H plus c + NADPH_c → hydrogen gas + NADP_c in the cytosol. Bidirectional [NiFe] Hydrogenase (Fe-H2) (EC 1.12.1.3), encoded by (GenBank_NADH__quinone_oxidoreductase,_E_subunit and GenBank_ferredoxin and GenBank_NADH_dehydrogenase_quinone and GenBank_hydrogenase,_Fe__only) or (CLO1313_RS07925_CDS_1 and CLO1313_RS11095_CDS_1 and CLO1313_RS12830_CDS_1 and CLO1313_RS12830_CDS_1 and CLO1313_RS02840_CDS_1).

iron reduction and absorption
- 2 Iron (Fe3+) + NADH_c → 2 Fe2 plus c + H plus c + NAD_c in the cytosol. Fe2+:NAD+ oxidoreductase; (EC 1.16.1.7), no gene assigned.

Aromatic Compounds Degradation, Phenylacetyl CoA Catabolom
- H plus c + Phenylpyruvate_c → CO2_c + alpha Tolualdehyde c in the cytosol. Phenylpyruvate decarboxylase (EC 4.1.1.43, 4.1.1.-), no gene assigned.

Starch and sucrose metabolism
- D glucose 6 phosphate c + UDP glucose c → Trehalose 6 phosphate c + UDP_c + H plus c in the cytosol. UDP-glucose + D-Glucose 6-phosphate => UDP + Trehalose 6-phosphate (EC 2.4.1.15), no gene assigned.

Biosynthesis of unsaturated fatty acids
- H plus c + Malonyl CoA c + Palmitoyl CoA c → 3 Oxostearoyl CoA c + CO2_c + CoA_c in the cytosol. 3-oxoacyl-CoA synthase (18:0) (EC 2.3.1.-, 2.3.1.199), encoded by GenBank_transferase_hexapeptide_repeat_containing_protein.

Cell Wall/Membrane/Envelope Metabolism
- ATP_c + 0.001 1 2 Diacyl sn glycerol c → ADP_c + 0.001 cpd11422_c in the cytosol. DAG Kinase (EC 2.7.1.107), no gene assigned.

Teichoic acid biosynthesis
- CTP_c + H plus c + Glycerol 3 phosphate c → CDPglycerol_c + PPi_c in the cytosol. Glycerol-3-phosphate cytidylyltransferase (EC 2.7.7.39), no gene assigned.

Biomass and maintenance functions
- ATP_c + H2O_c → ADP_c + H plus c + Phosphate_c in the cytosol. ATP maintenance requirement (EC 3.6.1.15, 3.6.1.3, 3.6.1.5), no gene assigned.

sedoheptulose bisphosphate bypass
- PPi_c + Sedoheptulose7 phosphate c → H plus c + Phosphate_c + Sedoheptulose 1 7 bisphosphate c in the cytosol. Phosphofructokinase (s7p), encoded by CLO1313_RS05090_CDS_1.

Alternate Carbon and Nitrogen source, D Amino acids Metabolism
- D Methionine c ⇌ L Methionine c in the cytosol. methionine racemase (EC 5.1.1.2), no gene assigned.

Redox Metabolism
- formaldehyde + NAD_c + H2O_c → Formate_c + NADH_c + 2 H plus c in the cytosol. Aldehyde dehydrogenase formaldehyde NAD (EC 1.2.1.46), encoded by GenBank_Aldehyde_Dehydrogenase.

Cofactor biosynthesis: Biotin biosynthesis
- Dethiobiotin_c + L Cysteine c + S Adenosyl L methionine c → L Alanine c + L Methionine c + biotin + 5 Deoxyadenosine c + H plus c in the cytosol. biotin synthase (EC 2.8.1.6), encoded by GenBank_biotin_synthase or GenBank_Radical_SAM_domain_protein.

(aminomethyl)phosphonate degradation
- H plus c [cytosol] + Na plus e [extracellular space] + 2 Phosphate_c [cytosol] → H2O_c [cytosol] + Na plus c [cytosol] + PPi_c [cytosol]. Inorganic diphosphatase (sodium translocating) (EC 3.6.1.1), encoded by CLO1313_RS04240_CDS_1.

Transport of unknown mechanism
- H plus e [extracellular space] + Phosphate_e [extracellular space] → H plus c [cytosol] + Phosphate_c [cytosol]. inorganic phosphate transporter, encoded by CLO1313_RS02825_CDS_1.